One subsystem of ecModel_batch (SysBioChalmers/EnzymeConstrained_humanModels), a genome-scale metabolic model of Homo sapiens: 34 reactions and 99 genes.

1. (arm)
   H2O + PPi → pmet_HMR_3975  (endoplasmic reticulum)
   Genes: LHPP or PPA2 or PRUNE1 or PPA1

2. (No1)
   pmet_HMR_3975 [endoplasmic reticulum] + 4.9759e-06 prot_Q9H008 [extracellular] → H+ [endoplasmic reticulum] + 2 Pi [endoplasmic reticulum]
   Genes: LHPP

3. (No2)
   pmet_HMR_3975 [endoplasmic reticulum] + 4.9759e-06 prot_Q9H2U2 [extracellular] → H+ [endoplasmic reticulum] + 2 Pi [endoplasmic reticulum]
   Genes: PPA2

4. (No3)
   pmet_HMR_3975 [endoplasmic reticulum] + 4.9759e-06 prot_Q86TP1 [extracellular] → H+ [endoplasmic reticulum] + 2 Pi [endoplasmic reticulum]
   Genes: PRUNE1

5. (No4)
   pmet_HMR_3975 [endoplasmic reticulum] + 4.9759e-06 prot_Q15181 [extracellular] → H+ [endoplasmic reticulum] + 2 Pi [endoplasmic reticulum]
   Genes: PPA1

6. (arm)
   H2O + PPi → pmet_HMR_3977  (cytosol)
   Genes: LHPP or PPA2 or PRUNE1 or PPA1

7. (No1)
   4.9759e-06 prot_Q9H008 [extracellular] + pmet_HMR_3977 [cytosol] → H+ [cytosol] + 2 Pi [cytosol]
   Genes: LHPP

8. (No2)
   4.9759e-06 prot_Q9H2U2 [extracellular] + pmet_HMR_3977 [cytosol] → H+ [cytosol] + 2 Pi [cytosol]
   Genes: PPA2

9. (No3)
   4.9759e-06 prot_Q86TP1 [extracellular] + pmet_HMR_3977 [cytosol] → H+ [cytosol] + 2 Pi [cytosol]
   Genes: PRUNE1

10. (No4)
   4.9759e-06 prot_Q15181 [extracellular] + pmet_HMR_3977 [cytosol] → H+ [cytosol] + 2 Pi [cytosol]
   Genes: PPA1

11. (arm)
   H2O + PPi → pmet_HMR_3979  (peroxisome)
   Genes: LHPP or PPA2 or PRUNE1 or PPA1

12. (No1)
   4.9759e-06 prot_Q9H008 [extracellular] + pmet_HMR_3979 [peroxisome] → H+ [peroxisome] + 2 Pi [peroxisome]
   Genes: LHPP

13. (No2)
   4.9759e-06 prot_Q9H2U2 [extracellular] + pmet_HMR_3979 [peroxisome] → H+ [peroxisome] + 2 Pi [peroxisome]
   Genes: PPA2

14. (No3)
   4.9759e-06 prot_Q86TP1 [extracellular] + pmet_HMR_3979 [peroxisome] → H+ [peroxisome] + 2 Pi [peroxisome]
   Genes: PRUNE1

15. (No4)
   4.9759e-06 prot_Q15181 [extracellular] + pmet_HMR_3979 [peroxisome] → H+ [peroxisome] + 2 Pi [peroxisome]
   Genes: PPA1

16. (arm)
   FADH2 + ubiquinone → pmet_HMR_6911  (mitochondria)
   Genes: ETFB or ETFA or SDHC or ETFDH

17. (No1)
   pmet_HMR_6911 [mitochondria] + 3.4125e-06 prot_P38117 [extracellular] → FAD [mitochondria] + ubiquinol [mitochondria]
   Genes: ETFB

18. (No2)
   pmet_HMR_6911 [mitochondria] + 3.4125e-06 prot_P13804 [extracellular] → FAD [mitochondria] + ubiquinol [mitochondria]
   Genes: ETFA

19. (No3)
   3.4125e-06 prot_Q99643 [extracellular] + pmet_HMR_6911 [mitochondria] → FAD [mitochondria] + ubiquinol [mitochondria]
   Genes: SDHC

20. (No4)
   pmet_HMR_6911 [mitochondria] + 3.4125e-06 prot_Q16134 [extracellular] → FAD [mitochondria] + ubiquinol [mitochondria]
   Genes: ETFDH

21. (arm)
   H2O + PPi → pmet_HMR_6912  (mitochondria)
   Genes: LHPP or PPA2 or PRUNE1 or PPA1

22. (No1)
   4.9759e-06 prot_Q9H008 [extracellular] + pmet_HMR_6912 [mitochondria] → H+ [mitochondria] + 2 Pi [mitochondria]
   Genes: LHPP

23. (No2)
   4.9759e-06 prot_Q9H2U2 [extracellular] + pmet_HMR_6912 [mitochondria] → H+ [mitochondria] + 2 Pi [mitochondria]
   Genes: PPA2

24. (No3)
   4.9759e-06 prot_Q86TP1 [extracellular] + pmet_HMR_6912 [mitochondria] → H+ [mitochondria] + 2 Pi [mitochondria]
   Genes: PRUNE1

25. (No4)
   4.9759e-06 prot_Q15181 [extracellular] + pmet_HMR_6912 [mitochondria] → H+ [mitochondria] + 2 Pi [mitochondria]
   Genes: PPA1

26. (No1)
   ADP [mitochondria] + Pi [mitochondria] + 3 H+ [inner mitochondria] + 1.634e-05 prot_O75947 [extracellular] + 1.634e-05 prot_O75964 [extracellular] + 1.634e-05 prot_P00846 [extracellular] + 1.634e-05 prot_P03928 [extracellular] + 1.634e-05 prot_P05496 [extracellular] + 1.634e-05 prot_P06576 [extracellular] + 1.634e-05 prot_P18859 [extracellular] + 1.634e-05 prot_P24539 [extracellular] + 1.634e-05 prot_P25705 [extracellular] + 1.634e-05 prot_P30049 [extracellular] + 1.634e-05 prot_P36542 [extracellular] + 1.634e-05 prot_P48047 [extracellular] + 1.634e-05 prot_P48201 [extracellular] + 1.634e-05 prot_P56134 [extracellular] + 1.634e-05 prot_P56378 [extracellular] + 1.634e-05 prot_P56381 [extracellular] + 1.634e-05 prot_P56385 [extracellular] + 1.634e-05 prot_Q06055 [extracellular] + 1.634e-05 prot_Q96IX5 [extracellular] → ATP [mitochondria] + 2 H+ [mitochondria] + H2O [mitochondria]
   Genes: ATP5F1D and ATP5F1B and ATP5PB and ATP5F1E and ATP5MC2 and ATP5F1A and ATP5MC3 and ATP5PF and ATP5MJ and ATP5MC1 and ATP5F1C and ATP5MG and ATP5PD and ATP5ME and ATP5MK and MT-ATP6 and MT-ATP8 and ATP5MF and ATP5PO

27. (No1)
   5 H+ [mitochondria] + NADH [mitochondria] + ubiquinone [mitochondria] + 0.00010288 prot_O00217 [extracellular] + 0.00010288 prot_O00483 [extracellular] + 0.00010288 prot_O14561 [extracellular] + 0.00010288 prot_O15239 [extracellular] + 0.00010288 prot_O43181 [extracellular] + 0.00010288 prot_O43674 [extracellular] + 0.00010288 prot_O43676 [extracellular] + 0.00010288 prot_O43677 [extracellular] + 0.00010288 prot_O43678 [extracellular] + 0.00010288 prot_O43920 [extracellular] + 0.00010288 prot_O75251 [extracellular] + 0.00010288 prot_O75306 [extracellular] + 0.00010288 prot_O75380 [extracellular] + 0.00010288 prot_O75438 [extracellular] + 0.00010288 prot_O75489 [extracellular] + 0.00010288 prot_O95139 [extracellular] + 0.00010288 prot_O95167 [extracellular] + 0.00010288 prot_O95168 [extracellular] + 0.00010288 prot_O95169 [extracellular] + 0.00010288 prot_O95178 [extracellular] + 0.00010288 prot_O95298 [extracellular] + 0.00010288 prot_O95299 [extracellular] + 0.00010288 prot_O96000 [extracellular] + 0.00010288 prot_P03886 [extracellular] + 0.00010288 prot_P03891 [extracellular] + 0.00010288 prot_P03897 [extracellular] + 0.00010288 prot_P03901 [extracellular] + 0.00010288 prot_P03905 [extracellular] + 0.00010288 prot_P03915 [extracellular] + 0.00010288 prot_P03923 [extracellular] + 0.00010288 prot_P17568 [extracellular] + 0.00010288 prot_P19404 [extracellular] + 0.00010288 prot_P28331 [extracellular] + 0.00010288 prot_P49821 [extracellular] + 0.00010288 prot_P51970 [extracellular] + 0.00010288 prot_P56181 [extracellular] + 0.00010288 prot_P56556 [extracellular] + 0.00010288 prot_Q16718 [extracellular] + 0.00010288 prot_Q16795 [extracellular] + 0.00010288 prot_Q86Y39 [extracellular] + 0.00010288 prot_Q9NX14 [extracellular] + 0.00010288 prot_Q9P0J0 [extracellular] + 0.00010288 prot_Q9UI09 [extracellular] + 0.00010288 prot_Q9Y6M9 [extracellular] → NAD+ [mitochondria] + ubiquinol [mitochondria] + 4 H+ [inner mitochondria]
   Genes: NDUFAB1 and NDUFS1 and NDUFB4 and NDUFB2 and NDUFB7 and NDUFC1 and NDUFS8 and NDUFS7 and NDUFB3 and NDUFA8 and NDUFA1 and NDUFA5 and NDUFA10 and NDUFA2 and NDUFB5 and NDUFA9 and NDUFB10 and NDUFS6 and NDUFB11 and NDUFB9 and NDUFC2 and NDUFS2 and NDUFV3 and NDUFS4 and NDUFB6 and NDUFB8 and NDUFV1 and NDUFS5 and NDUFA3 and NDUFA11 and NDUFV2 and NDUFB1 and NDUFA12 and NDUFA6 and NDUFA13 and COXFA4 and MT-ND6 and MT-ND2 and MT-ND5 and MT-ND3 and MT-ND4 and MT-ND1 and MT-ND4L and NDUFS3

28. (reversible) (arm)
   FAD + ubiquinol → pmet_HMR_6911_REV  (mitochondria)
   Genes: ETFB or ETFA or SDHC or ETFDH

29. (reversible) (No1)
   3.4125e-06 prot_P38117 [extracellular] + pmet_HMR_6911_REV [mitochondria] → FADH2 [mitochondria] + ubiquinone [mitochondria]
   Genes: ETFB

30. (reversible) (No2)
   3.4125e-06 prot_P13804 [extracellular] + pmet_HMR_6911_REV [mitochondria] → FADH2 [mitochondria] + ubiquinone [mitochondria]
   Genes: ETFA

31. (reversible) (No3)
   3.4125e-06 prot_Q99643 [extracellular] + pmet_HMR_6911_REV [mitochondria] → FADH2 [mitochondria] + ubiquinone [mitochondria]
   Genes: SDHC

32. (reversible) (No4)
   3.4125e-06 prot_Q16134 [extracellular] + pmet_HMR_6911_REV [mitochondria] → FADH2 [mitochondria] + ubiquinone [mitochondria]
   Genes: ETFDH

33. (No1)
   2 ferricytochrome C [mitochondria] + 2 H+ [mitochondria] + ubiquinol [mitochondria] + 1.9841e-06 prot_O14949 [extracellular] + 1.9841e-06 prot_O14957 [extracellular] + 1.9841e-06 prot_P00156 [extracellular] + 1.9841e-06 prot_P07919 [extracellular] + 1.9841e-06 prot_P08574 [extracellular] + 1.9841e-06 prot_P14927 [extracellular] + 1.9841e-06 prot_P22695 [extracellular] + 1.9841e-06 prot_P31930 [extracellular] + 1.9841e-06 prot_P47985 [extracellular] + 1.9841e-06 prot_Q9UDW1 [extracellular] → 2 ferrocytochrome C [mitochondria] + ubiquinone [mitochondria] + 4 H+ [inner mitochondria]
   Genes: UQCRC1 and UQCR11 and UQCRC2 and UQCRB and UQCRQ and UQCRFS1 and UQCRH and CYC1 and UQCR10 and MT-CYB

34. CYOOm3i (No1)
   4 ferrocytochrome C [mitochondria] + 7.92 H+ [mitochondria] + O2 [mitochondria] + 9.2593e-05 prot_P00395 [extracellular] + 9.2593e-05 prot_P00403 [extracellular] + 9.2593e-05 prot_P00414 [extracellular] + 9.2593e-05 prot_P09669 [extracellular] + 9.2593e-05 prot_P10176 [extracellular] + 9.2593e-05 prot_P10606 [extracellular] + 9.2593e-05 prot_P12074 [extracellular] + 9.2593e-05 prot_P13073 [extracellular] + 9.2593e-05 prot_P14854 [extracellular] + 9.2593e-05 prot_P15954 [extracellular] + 9.2593e-05 prot_P20674 [extracellular] + 9.2593e-05 prot_P24310 [extracellular] + 9.2593e-05 prot_P24311 [extracellular] + 9.2593e-05 prot_Q02221 [extracellular] + 9.2593e-05 prot_Q6YFQ2 [extracellular] + 9.2593e-05 prot_Q7Z4L0 [extracellular] + 9.2593e-05 prot_Q8TF08 [extracellular] + 9.2593e-05 prot_Q96KJ9 [extracellular] → 4 ferricytochrome C [mitochondria] + 1.96 H2O [mitochondria] + 0.02 O2- [mitochondria] + 4 H+ [inner mitochondria]
   Genes: COX6A1 and COX6B1 and COX7C and COX4I2 and COX4I1 and COX7B and COX5B and COX6A2 and COX6B2 and COX7A1 and COX6C and COX7B2 and COX8A and COX5A and COX8C and MT-CO2 and MT-CO1 and MT-CO3

Genes: LHPP, PPA2, PRUNE1, PPA1, ETFB, ETFA, SDHC, ETFDH, ATP5F1D, ATP5F1B, ATP5PB, ATP5F1E, ATP5MC2, ATP5F1A, ATP5MC3, ATP5PF, ATP5MJ, ATP5MC1, ATP5F1C, ATP5MG, ATP5PD, ATP5ME, ATP5MK, MT-ATP6, MT-ATP8, ATP5MF, ATP5PO, UQCRC1, UQCR11, UQCRC2, UQCRB, UQCRQ, UQCRFS1, UQCRH, CYC1, UQCR10, MT-CYB, NDUFAB1, NDUFS1, NDUFB4, NDUFB2, NDUFB7, NDUFC1, NDUFS8, NDUFS7, NDUFB3, NDUFA8, NDUFA1, NDUFA5, NDUFA10, NDUFA2, NDUFB5, NDUFA9, NDUFB10, NDUFS6, NDUFB11, NDUFB9, NDUFC2, NDUFS2, NDUFV3, NDUFS4, NDUFB6, NDUFB8, NDUFV1, NDUFS5, NDUFA3, NDUFA11, NDUFV2, NDUFB1, NDUFA12, NDUFA6, NDUFA13, COXFA4, MT-ND6, MT-ND2, MT-ND5, MT-ND3, MT-ND4, MT-ND1, MT-ND4L, NDUFS3, COX6A1, COX6B1, COX7C, COX4I2, COX4I1, COX7B, COX5B, COX6A2, COX6B2, COX7A1, COX6C, COX7B2, COX8A, COX5A, COX8C, MT-CO2, MT-CO1, MT-CO3

Subsystem: Oxidative phosphorylation